One subsystem of Fischerella-sp-NIES-3754 (paromita98/RECONSTRUCTION-OF-GENOME-SCALE-METABOLIC-MODEL), a genome-scale metabolic model of an organism or community that the file does not name: 3 reactions.

- NAD + CoA + Acetaldehyde ⇌ H+ + NADH + Acetyl-CoA in the cytosol. acetaldehyde:NAD+ oxidoreductase (CoA-acetylating) (EC 1.2.1.10), no gene assigned. KEGG R00228; MetaNetX MNXR95210.
- NAD + CoA + Butanal ⇌ H+ + NADH + Butyryl-CoA in the cytosol. butanal:NAD+ oxidoreductase (CoA-acylating) (EC 1.2.1.10), no gene assigned. KEGG R01172; MetaNetX MNXR96320.
- Pyruvate + Ciliatine ⇌ L-Alanine + Phosphonoacetaldehyde in the cytosol. (2-Aminoethyl)phosphonate:pyruvate aminotransferase (EC 2.6.1.37), no gene assigned. KEGG R04152; MetaNetX MNXR95497.

Subsystem: 2-aminoethylphosphonate degradation I